Generated by homology with MetaCyc database (JunGeng/Microbiota-D3), a genome-scale metabolic model of Pseudoflavonifractor capillosus ATCC 29799: subsystems with one or two reactions (part 3 of 4)

UDP-N-acetyl-alpha-D-fucosamine biosynthesis
- UDP-N-acetyl-alpha-D-glucosamine -> UDP-2-acetamido-2,6-dideoxy-alpha-D-xylo-hex-4-ulose + H2O in the system. UDP-N-acetylglucosamine 4,6-dehydratase (configuration-retaining);UDP-N-acetylglucosamine C-6 dehydratase (EC 4.2.1.135), encoded by WP_157195990.1. PMID 6286454, 16286454, 21506607.

UDP-N-acetyl-alpha-D-quinovosamine biosynthesis
- UDP-N-acetyl-alpha-D-glucosamine -> UDP-2-acetamido-2,6-dideoxy-alpha-D-xylo-hex-4-ulose + H2O in the system. UDP-N-acetylglucosamine 4,6-dehydratase (configuration-retaining);UDP-N-acetylglucosamine C-6 dehydratase (EC 4.2.1.135), encoded by WP_157195990.1. PMID 6286454, 16286454, 21506607.

UDP-yelosamine biosynthesis
- UDP-N-acetyl-alpha-D-glucosamine -> UDP-2-acetamido-2,6-dideoxy-alpha-D-xylo-hex-4-ulose + H2O in the system. UDP-N-acetylglucosamine 4,6-dehydratase (configuration-retaining);UDP-N-acetylglucosamine C-6 dehydratase (EC 4.2.1.135), encoded by WP_157195990.1. PMID 6286454, 16286454, 21506607.

(S)-propane-1,2-diol degradation
- 1-propanal + NADH + H+ -> NAD+ + propan-1-ol in the system. propanal reductase;propionaldehyde reductase (EC 1.1.1.1), encoded by WP_006570659.1 or WP_006572080.1. PMID 18937343.
- propanoyl-CoA + phosphate <-> CoA + propanoyl phosphate in the system. phosphate propionyltransferase;phosphate propanoyltransferase (EC 2.3.1.222), encoded by WP_006570651.1 or WP_006572095.1. PMID 17158662.

palmitoleate biosynthesis I (from (5Z)-dodec-5-enoate)
- 3-oxo-cis-D9-hexadecenoyl-ACPs + NADPH + H+ -> 3-hydroxy-cis-D9-hexaecenoyl-ACPs + NADP+ in the system. 3-oxo-cis-Delta9-hexadecenoyl-[acp] reductase (EC 1.1.1.100), encoded by WP_006574829.1 or WP_006575008.1.
- 3-oxo-cis-D7-tetradecenoyl-ACPs + NADPH + H+ -> 3-hydroxy-cis-D7-tetraecenoyl-ACPs + NADP+ in the system. 3-oxo-cis-Delta7-tetradecenoyl-[acp] reductase (EC 1.1.1.100), encoded by WP_006574829.1 or WP_006575008.1.

daidzin and daidzein degradation
- (3R,4S)-tetrahydrodaidzein + A(H2) -> an oxidized electron carrier + (S)-equol + H2O in the system. tetrahydrodaidzein reductase, encoded by WP_006571635.1. PMID 22286043.

S-methyl-5-thio-alpha-D-ribose 1-phosphate degradation II
- S-methyl-5-thio-alpha-D-ribose 1-phosphate -> 5-(methylsulfanyl)-ribulose 1-phosphate in the system. 5-methylthioribose-1-phosphate isomerase (EC 5.3.1.23), encoded by WP_006574374.1.

nicotine degradation IV
- pseudooxynicotine + oxygen + H2O -> 4-oxo-4-(pyridin-3-yl)butanal + hydrogen peroxide + methylamine in the system. pesudooxynicotine oxidase;pseudooxynicotine oxidase (EC 1.4.3.24), encoded by WP_006573785.1 or WP_006575177.1.
- 4-oxo-4-(pyridin-3-yl)butanal + NADP+ + H2O -> 4-oxo-4-(3-pyridyl)-butanoate + NADPH + 2 H+ in the system. 3-succinoylsemialdehyde-pyridine dehydrogenase (EC 1.2.1.83), encoded by WP_006573785.1 or WP_006575177.1.

fatty acid elongation -- saturated
- 3-Oxoacyl-[acyl-carrier protein] + NADPH + H+ -> NADP+ + (R)-3-Hydroxyacyl-[acyl-carrier protein] in the system. NADPH-dependent beta-ketoacyl reductase;(3R)-3-hydroxyacyl-[acyl-carrier protein]:NADP+ oxidoreductase;3-oxoacyl-[ACP] reductase (EC 2.3.1.86, 2.3.1.85, 1.1.1.100), encoded by WP_006574829.1 or WP_006575008.1.

D-serine metabolism
- L-serine -> D-serine in the system. serine racemase (EC 5.1.1.18), encoded by WP_006574632.1 or WP_006574659.1.

toluene degradation to benzoyl-CoA (anaerobic)
- 2-carboxymethyl-3-hydroxyphenylpropanoyl-CoA + NAD+ -> benzoylsuccinyl-CoA + NADH + H+ in the system. 2-carboxymethyl-3-hydroxyphenylpropanoyl-CoA dehydrogenase, encoded by WP_006571136.1.

3-methylbutanol biosynthesis (engineered)
- (2R,3S)-3-isopropylmalate <-> 2-isopropylmaleate + H2O in the system. (2R,3S)-3-isopropylmalate hydro-lyase (2-isopropylmaleate-forming), encoded by WP_006572818.1 or WP_006572819.1.
- 2-isopropylmaleate + H2O <-> (2S)-2-isopropylmalate in the system. 3-isopropylmalate dehydratase;(2S)-2-isopropylmalate hydro-lyase (2-isopropylmaleate-forming), encoded by WP_006572818.1 or WP_006572819.1.

L-leucine biosynthesis
- (2R,3S)-3-isopropylmalate <-> 2-isopropylmaleate + H2O in the system. (2R,3S)-3-isopropylmalate hydro-lyase (2-isopropylmaleate-forming), encoded by WP_006572818.1 or WP_006572819.1.
- 2-isopropylmaleate + H2O <-> (2S)-2-isopropylmalate in the system. 3-isopropylmalate dehydratase;(2S)-2-isopropylmalate hydro-lyase (2-isopropylmaleate-forming), encoded by WP_006572818.1 or WP_006572819.1.

oleandomycin activation/inactivation
- glucosyl-oleandomycin + H2O -> D-Glucose + oleandomycin in the system. glucosyl-oleandomycin glucohydrolase, encoded by WP_006571146.1 or WP_006571406.1 or WP_006572228.1 or WP_006574104.1 or WP_006574225.1 or WP_006574228.1 or WP_006575294.1 or WP_052647247.1. PMID 1530845.
- ATP + H2O -> ADP + H+ + phosphate in the system. glucosyl-oleandomycin-exporting ATPase (EC 7.6.2.2), encoded by WP_006571835.1 or WP_006572448.1 or WP_006574375.1.

cis-vaccenate biosynthesis
- 3-oxo-cis-vaccenoyl-ACPs + NADPH + H+ -> NADP+ + (R)-3-hydroxy-cis-vacc-11-enoyl-[acp] in the system. 3-oxo-cis-vaccenoyl-[acp] reductase (EC 1.1.1.100), encoded by WP_006574829.1 or WP_006575008.1.

trimethylamine degradation
- dimethylamine + NADPH + oxygen + H+ -> formaldehyde + methylamine + NADP+ + H2O in the system. dimethylamine monooxygenase (EC 1.14.13.238), encoded by WP_006572025.1. PMID 11946146.

peptidoglycan biosynthesis IV (Enterococcus faecium)
- UDP-N-acetyl-alpha-D-muramoyl-L-alanyl-gamma-D-glutamyl-L-lysyl-D-alanyl-D-alanine + di-trans,octa-cis-undecaprenyl phosphate <-> undecaprenyl-diphospho-N-acetylmuramoyl-L-alanyl-gamma-D-glutamyl-L-lysyl- D-alanyl-D-alanine + UMP in the system. UDP-N-acetylmuramoyl-L-alanyl-D-glutamyl-meso-2,6-diaminopimelyl-D-alanyl-D-alanine:di-trans,poly-cis-undecaprenyl phosphate phospho-N-acetylmuramoyl-pentapeptide-transferase (EC 2.7.8.13), encoded by WP_040647819.1.

fatty acid biosynthesis initiation II
- acetyl-CoA + Acyl carrier protein <-> Acetyl-ACP + CoA in the system. [acyl-carrier-protein] S-acetyltransferase;acetyl CoA:ACP transacylase;acetyl-CoA:ACP transacylase (EC 2.3.1.86, 2.3.1.85, 2.3.1.38), encoded by WP_006574832.1.

superpathway of fatty acid biosynthesis initiation (E. coli)
- acetyl-CoA + Acyl carrier protein <-> Acetyl-ACP + CoA in the system. [acyl-carrier-protein] S-acetyltransferase;acetyl CoA:ACP transacylase;acetyl-CoA:ACP transacylase (EC 2.3.1.86, 2.3.1.85, 2.3.1.38), encoded by WP_006574832.1.

aminopropanol phosphate biosynthesis I
- L-threonine 3-O-phosphate + H+ -> CO2 + (R)-1-amino-2-propanol O-2-phosphate in the system. L-threonine-O-3-phosphate decarboxylase;threonine-phosphate decarboxylase (EC 4.1.1.81), encoded by WP_006571669.1.

4-aminobutanoate degradation V
- 4-hydroxybutanoate + acetyl-CoA -> 4-hydroxybutanoyl-CoA + acetate in the system. 4-hydroxybutyrate coenzyme A transferase;4-hydroxybutyrate CoA-transferase, encoded by WP_006570928.1.

succinate fermentation to butanoate
- 4-hydroxybutanoate + acetyl-CoA -> 4-hydroxybutanoyl-CoA + acetate in the system. 4-hydroxybutyrate coenzyme A transferase;4-hydroxybutyrate CoA-transferase, encoded by WP_006570928.1.

methanogenesis from trimethylamine
- coenzyme M + Methylated-MttC-Proteins -> methyl-CoM + MttC-Proteins + H+ in the system. methylated MttC protein:CoM methyltransferase (EC 2.1.1.247), encoded by WP_006574485.1 or WP_006575225.1.
- MttC-Proteins + H+ + trimethylamine -> dimethylamine + Methylated-MttC-Proteins in the system. trimethylamine methyltransferase (EC 2.1.1.250), encoded by WP_083870455.1.

NADH repair
- (R)-NADHX -> (S)-NADHX in the system. NADHX epimerase (EC 5.1.99.6), encoded by WP_006574662.1. PMID 21994945.

androstenedione degradation
- ATP + CoA + 3-[(3aS,4S,7aS)-7a-methyl-1,5-dioxo-octahydro-1H-inden-4-yl]propanoate -> AMP + 3-[(3aS,4S,7aS)-7a-methyl-1,5-dioxo-octahydro-1H-inden-4-yl]propanoyl-CoA + diphosphate in the system. 3-[(3aS,4S,7aS)-7a-methyl-1,5-dioxo-octahydro-1H-inden-4-yl]propanoyl:CoA ligase;acyl-CoA synthetase (EC 6.2.1.41), encoded by WP_006575223.1.

2,4-dinitrotoluene degradation
- 2,4-dihydroxy-5-methyl-6-oxohexa-2,4-dienoate -> 4-hydroxy-2-keto-5-methyl-6-oxo-3-hexenoate + H+ in the system. 2,4-dihydroxy-5-methyl-6-oxohexa-2,4-dienoate isomerase, encoded by WP_006572469.1.
- 4-hydroxy-2-keto-5-methyl-6-oxo-3-hexenoate + H2O -> 3-Oxo-2-methylpropanoate + pyruvate in the system. 4-hydroxy-2-keto-5-methyl-6-oxo-3-hexenoate hydrolase, encoded by WP_006572469.1.

aerobic respiration I (cytochrome c)
- 2 Cytochromes-C-Oxidized + UQH2 <-> 2 A-REDUCED-TORY-PROTEIN + 2 H+ + UQ in the system. ubiquinol-cytochrome C oxidoreductase;ubiquinolmdashcytochrome-c reductase;ubiquinol-cytochrome c oxidoreductase, encoded by WP_006571899.1.
- NADH + H+ + UQ <-> NAD+ + UQH2 in the system. NADH:ubiquinone oxidoreductase (H+-transporting);NADH dehydrogenase;NADH-ubiquinone oxidoreductase;proton-translocating NADH-quinone oxidoreductase (EC 7.1.1.2), encoded by WP_006570718.1.

aerobic respiration II (cytochrome c) (yeast)
- 2 Cytochromes-C-Oxidized + UQH2 <-> 2 A-REDUCED-TORY-PROTEIN + 2 H+ + UQ in the system. ubiquinol-cytochrome C oxidoreductase;ubiquinolmdashcytochrome-c reductase;ubiquinol-cytochrome c oxidoreductase, encoded by WP_006571899.1.

ammonia oxidation IV (autotrophic ammonia oxidizers)
- 2 Cytochromes-C-Oxidized + UQH2 <-> 2 A-REDUCED-TORY-PROTEIN + 2 H+ + UQ in the system. ubiquinol-cytochrome C oxidoreductase;ubiquinolmdashcytochrome-c reductase;ubiquinol-cytochrome c oxidoreductase, encoded by WP_006571899.1.

3-hydroxypropanoate cycle
- acetyl-CoA + a [BCCP dimer]-N6-carboxybiotinyl-L-lysine -> malonyl-CoA + a [BCCP dimer]-N6-biotinyl-L-lysine in the system. acetyl-CoA carboxyltransferase;acetyl-CoA carboxylase;acetyl-CoA carboxytransferase;acetyl/propionyl-coa carboxylase alpha chain;Biotin carboxylase;acetyl CoA carboxytransferase (EC 2.1.3.15), encoded by WP_006574833.1 or WP_006574834.1.

3-hydroxypropanoate/4-hydroxybutanate cycle
- acetyl-CoA + a [BCCP dimer]-N6-carboxybiotinyl-L-lysine -> malonyl-CoA + a [BCCP dimer]-N6-biotinyl-L-lysine in the system. acetyl-CoA carboxyltransferase;acetyl-CoA carboxylase;acetyl-CoA carboxytransferase;acetyl/propionyl-coa carboxylase alpha chain;Biotin carboxylase;acetyl CoA carboxytransferase (EC 2.1.3.15), encoded by WP_006574833.1 or WP_006574834.1.

biotin-carboxyl carrier protein assembly
- acetyl-CoA + a [BCCP dimer]-N6-carboxybiotinyl-L-lysine -> malonyl-CoA + a [BCCP dimer]-N6-biotinyl-L-lysine in the system. acetyl-CoA carboxyltransferase;acetyl-CoA carboxylase;acetyl-CoA carboxytransferase;acetyl/propionyl-coa carboxylase alpha chain;Biotin carboxylase;acetyl CoA carboxytransferase (EC 2.1.3.15), encoded by WP_006574833.1 or WP_006574834.1.
- ATP + 3-methylcrotonoyl-CoA-carboxylase-lysine + biotin -> AMP + BCCP-biotin-L-lysine + diphosphate + H+ in the system. biotin--[acetyl-CoA carboxylase] synthetase;biotin-[acetyl-CoA-carboxylase] ligase (EC 6.3.4.15), encoded by WP_040646181.1.

candicidin biosynthesis
- acetyl-CoA + a [BCCP dimer]-N6-carboxybiotinyl-L-lysine -> malonyl-CoA + a [BCCP dimer]-N6-biotinyl-L-lysine in the system. acetyl-CoA carboxyltransferase;acetyl-CoA carboxylase;acetyl-CoA carboxytransferase;acetyl/propionyl-coa carboxylase alpha chain;Biotin carboxylase;acetyl CoA carboxytransferase (EC 2.1.3.15), encoded by WP_006574833.1 or WP_006574834.1.

glyoxylate assimilation
- acetyl-CoA + a [BCCP dimer]-N6-carboxybiotinyl-L-lysine -> malonyl-CoA + a [BCCP dimer]-N6-biotinyl-L-lysine in the system. acetyl-CoA carboxyltransferase;acetyl-CoA carboxylase;acetyl-CoA carboxytransferase;acetyl/propionyl-coa carboxylase alpha chain;Biotin carboxylase;acetyl CoA carboxytransferase (EC 2.1.3.15), encoded by WP_006574833.1 or WP_006574834.1.

acetone degradation III (to propane-1,2-diol)
- NAD+ + (S)-propane-1,2-diol <-> acetol + NADH + H+ in the system. L-1,2-propanediol dehydrogenase;L-1,2-propanediol reductase, encoded by WP_006570742.1.

methylglyoxal degradation III
- NAD+ + (S)-propane-1,2-diol <-> acetol + NADH + H+ in the system. L-1,2-propanediol dehydrogenase;L-1,2-propanediol reductase, encoded by WP_006570742.1.

fatty acid biosynthesis (plant mitochondria)
- Acyl carrier protein + malonyl-CoA -> CoA + Malonyl-acyl-carrierprotein- in the system. malonyl CoA-acyl carrier protein transacylase;[acyl-carrier-protein] S-malonyltransferase;[acp] S-malonyltransferase;malonyl-CoA:ACP transacylase;[acyl-carrier protein] S-malonyltransferase;malonyl CoA-acyl carrier protein transacylase, mitochondrial;malonyl-CoA:[acyl-carrier protein] S-malonyltransferase (EC 2.3.1.86, 2.3.1.85, 2.3.1.39), encoded by WP_006574830.1.

mupirocin biosynthesis
- Acyl carrier protein + malonyl-CoA -> CoA + Malonyl-acyl-carrierprotein- in the system. malonyl CoA-acyl carrier protein transacylase;[acyl-carrier-protein] S-malonyltransferase;[acp] S-malonyltransferase;malonyl-CoA:ACP transacylase;[acyl-carrier protein] S-malonyltransferase;malonyl CoA-acyl carrier protein transacylase, mitochondrial;malonyl-CoA:[acyl-carrier protein] S-malonyltransferase (EC 2.3.1.86, 2.3.1.85, 2.3.1.39), encoded by WP_006574830.1.

octanoyl-[acyl-carrier protein] biosynthesis (mitochondria, yeast)
- Acyl carrier protein + malonyl-CoA -> CoA + Malonyl-acyl-carrierprotein- in the system. malonyl CoA-acyl carrier protein transacylase;[acyl-carrier-protein] S-malonyltransferase;[acp] S-malonyltransferase;malonyl-CoA:ACP transacylase;[acyl-carrier protein] S-malonyltransferase;malonyl CoA-acyl carrier protein transacylase, mitochondrial;malonyl-CoA:[acyl-carrier protein] S-malonyltransferase (EC 2.3.1.86, 2.3.1.85, 2.3.1.39), encoded by WP_006574830.1.
- Acetoacetyl-ACP + NADPH + H+ -> Beta-3-hydroxybutyryl-ACPs + NADP+ in the system. acetoacetyl-[acp] reductase;acetoacyl-[acp] reductase;acetoacetyl-[acyl-carrier-protein]:NADPH+ oxidoreductase;acetoacetyl-[acyl-carrier protein] reductase;3-oxoacyl-[acyl-carrier-protein] reductase (EC 2.3.1.86, 2.3.1.85, 1.1.1.100), encoded by WP_006574829.1 or WP_006575008.1.

palmitate biosynthesis I (animals and fungi)
- Acetoacetyl-ACP + NADPH + H+ -> Beta-3-hydroxybutyryl-ACPs + NADP+ in the system. acetoacetyl-[acp] reductase;acetoacyl-[acp] reductase;acetoacetyl-[acyl-carrier-protein]:NADPH+ oxidoreductase;acetoacetyl-[acyl-carrier protein] reductase;3-oxoacyl-[acyl-carrier-protein] reductase (EC 2.3.1.86, 2.3.1.85, 1.1.1.100), encoded by WP_006574829.1 or WP_006575008.1.
- D-3-Hydroxydodecanoyl-[acp] -> (2E)-Dodecenoyl-[acp] + H2O in the system. (3R)-3-hydroxydodecanoyl dehydratase;(R)-3-hydroxydodecanoyl-[acp] dehydratase;(3R)-3-hydroxydodecanoyl-[acyl-carrier protein] dehydratase;(R)3-hydroxydodecanoyl-[acp]-[acyl-carrier protein]hydro-lyase (trans-dodeca-2-enoyl-[acyl-carrier-protein]-forming) (EC 2.3.1.86, 2.3.1.85, 4.2.1.59), encoded by WP_006574827.1.

palmitate biosynthesis II (bacteria and plants)
- Acetoacetyl-ACP + NADPH + H+ -> Beta-3-hydroxybutyryl-ACPs + NADP+ in the system. acetoacetyl-[acp] reductase;acetoacyl-[acp] reductase;acetoacetyl-[acyl-carrier-protein]:NADPH+ oxidoreductase;acetoacetyl-[acyl-carrier protein] reductase;3-oxoacyl-[acyl-carrier-protein] reductase (EC 2.3.1.86, 2.3.1.85, 1.1.1.100), encoded by WP_006574829.1 or WP_006575008.1.
- D-3-Hydroxydodecanoyl-[acp] -> (2E)-Dodecenoyl-[acp] + H2O in the system. (3R)-3-hydroxydodecanoyl dehydratase;(R)-3-hydroxydodecanoyl-[acp] dehydratase;(3R)-3-hydroxydodecanoyl-[acyl-carrier protein] dehydratase;(R)3-hydroxydodecanoyl-[acp]-[acyl-carrier protein]hydro-lyase (trans-dodeca-2-enoyl-[acyl-carrier-protein]-forming) (EC 2.3.1.86, 2.3.1.85, 4.2.1.59), encoded by WP_006574827.1.

vancomycin resistance I
- D-alanyl-D-alanine + H2O -> 2 D-alanine in the system. D-alanyl-D-alanine dipeptidase;D,D-dipeptidase (EC 3.4.13.22), encoded by WP_052647278.1.

hydrogen production V
- formate + Oxidized-hydrogenase-3 -> CO2 + Reduced-hydrogenase-3 in the system. formate dehydrogenase, encoded by WP_006572047.1.

L-glutamate degradation VII (to butanoate)
- CoA + 2 Oxidized-ferredoxins + pyruvate <-> acetyl-CoA + CO2 + H+ + 2 Reduced-ferredoxins in the system. pyruvate synthase;pyruvate:ferredoxin oxidoreductase;pyruvate ferredoxin oxidoreductase;pyruvate-ferredoxin oxidoreductase (EC 1.2.7.1), encoded by WP_006571121.1.

isopropanol biosynthesis (engineered)
- CoA + 2 Oxidized-ferredoxins + pyruvate <-> acetyl-CoA + CO2 + H+ + 2 Reduced-ferredoxins in the system. pyruvate synthase;pyruvate:ferredoxin oxidoreductase;pyruvate ferredoxin oxidoreductase;pyruvate-ferredoxin oxidoreductase (EC 1.2.7.1), encoded by WP_006571121.1.

pyruvate fermentation to acetate I
- CoA + 2 Oxidized-ferredoxins + pyruvate <-> acetyl-CoA + CO2 + H+ + 2 Reduced-ferredoxins in the system. pyruvate synthase;pyruvate:ferredoxin oxidoreductase;pyruvate ferredoxin oxidoreductase;pyruvate-ferredoxin oxidoreductase (EC 1.2.7.1), encoded by WP_006571121.1.

pyruvate fermentation to acetate III
- CoA + 2 Oxidized-ferredoxins + pyruvate <-> acetyl-CoA + CO2 + H+ + 2 Reduced-ferredoxins in the system. pyruvate synthase;pyruvate:ferredoxin oxidoreductase;pyruvate ferredoxin oxidoreductase;pyruvate-ferredoxin oxidoreductase (EC 1.2.7.1), encoded by WP_006571121.1.

pyruvate fermentation to acetate VI
- CoA + 2 Oxidized-ferredoxins + pyruvate <-> acetyl-CoA + CO2 + H+ + 2 Reduced-ferredoxins in the system. pyruvate synthase;pyruvate:ferredoxin oxidoreductase;pyruvate ferredoxin oxidoreductase;pyruvate-ferredoxin oxidoreductase (EC 1.2.7.1), encoded by WP_006571121.1.

pyruvate fermentation to acetate VII
- CoA + 2 Oxidized-ferredoxins + pyruvate <-> acetyl-CoA + CO2 + H+ + 2 Reduced-ferredoxins in the system. pyruvate synthase;pyruvate:ferredoxin oxidoreductase;pyruvate ferredoxin oxidoreductase;pyruvate-ferredoxin oxidoreductase (EC 1.2.7.1), encoded by WP_006571121.1.

pyruvate fermentation to acetone
- CoA + 2 Oxidized-ferredoxins + pyruvate <-> acetyl-CoA + CO2 + H+ + 2 Reduced-ferredoxins in the system. pyruvate synthase;pyruvate:ferredoxin oxidoreductase;pyruvate ferredoxin oxidoreductase;pyruvate-ferredoxin oxidoreductase (EC 1.2.7.1), encoded by WP_006571121.1.

pyruvate fermentation to butanoate
- CoA + 2 Oxidized-ferredoxins + pyruvate <-> acetyl-CoA + CO2 + H+ + 2 Reduced-ferredoxins in the system. pyruvate synthase;pyruvate:ferredoxin oxidoreductase;pyruvate ferredoxin oxidoreductase;pyruvate-ferredoxin oxidoreductase (EC 1.2.7.1), encoded by WP_006571121.1.

reductive monocarboxylic acid cycle
- CoA + 2 Oxidized-ferredoxins + pyruvate <-> acetyl-CoA + CO2 + H+ + 2 Reduced-ferredoxins in the system. pyruvate synthase;pyruvate:ferredoxin oxidoreductase;pyruvate ferredoxin oxidoreductase;pyruvate-ferredoxin oxidoreductase (EC 1.2.7.1), encoded by WP_006571121.1.
- acetyl-CoA + formate <-> CoA + pyruvate in the system. pyruvate formate-lyase;pyruvate formate lyase (EC 2.3.1.54), encoded by WP_006574759.1.

methanogenesis from dimethylamine
- coenzyme M + Methylated-MtbC-Proteins -> methyl-CoM + MtbC-Proteins + H+ in the system. methylated MtbC protein:CoM methyltransferase (EC 2.1.1.247), encoded by WP_006574485.1 or WP_006575225.1.

8-amino-7-oxononanoate biosynthesis I
- 3-Ketoglutaryl-ACP-methyl-ester + NADPH + H+ -> 3-Hydroxyglutaryl-ACP-methyl-ester + NADP+ in the system. 3-oxo-glutaryl-[acp] methyl ester reductase (EC 1.1.1.100), encoded by WP_006574829.1 or WP_006575008.1.
- 3-Ketopimeloyl-ACP-methyl-esters + NADPH + H+ -> 3-hydroxypimeloyl-ACP-methyl-esters + NADP+ in the system. 3-oxo-pimeloyl-[acp] methyl ester reductase (EC 1.1.1.100), encoded by WP_006574829.1 or WP_006575008.1.

mannosylglucosylglycerate biosynthesis I
- 2-[2-O-(alpha-D-mannopyranosyl)-(1rarr2)-alpha-D-glucopyranosyl]-3-phospho-D-glycerate + H2O -> 2-[2-O-(alpha-D-mannopyranosyl)-(1rarr2)-alpha-D-glucopyranosyl]-D-glycerate + phosphate in the system. glucosyl-3-phosphoglycerate phosphatase, encoded by WP_006572240.1 or WP_083870351.1. PMID 20061481.

cellulose and hemicellulose degradation (cellulolosome)
- Feruloyl-polysaccharides + H2O -> ferulate + H+ + Polysaccharides in the system. feruloyl esterase;4-hydroxy-3-methoxycinnamoyl-sugar hydrolase (EC 3.1.1.73), encoded by WP_040646152.1.

methanofuran biosynthesis
- (5-formylfuran-3-yl)methyl phosphate + L-alanine -> [5-(aminomethyl)furan-3-yl]methyl phosphate + pyruvate in the system. 2-furaldehyde phosphate aminotransferase (EC 2.6.1.108), encoded by WP_006574112.1 or WP_040646740.1.

factor 420 polyglutamylation
- oxidized coenzyme F420-0 + L-glutamate + GTP -> oxidized coenzyme F420-1 + GDP + H+ + phosphate in the system. F420-0-glutamyl ligase (EC 6.3.2.31), encoded by WP_006574277.1 or WP_052647253.1. PMID 12911320, 17669425.
- oxidized coenzyme F420-1 + L-glutamate + GTP -> GDP + oxidized coenzyme F420-2 + H+ + phosphate in the system. F420-1:gamma-glutamyl ligase (EC 6.3.2.34), encoded by WP_006574277.1 or WP_052647253.1. PMID 12911320, 17669425.

factor 420 biosynthesis
- (2S)-lactyl-2-diphospho-5'-guanosine + 7,8-didemethyl-8-hydroxy-5-deazariboflavin -> oxidized coenzyme F420-0 + GMP + H+ in the system. LPPG:Fo 2-phospho-L-lactate transferase (EC 2.7.8.28), encoded by WP_006574279.1.

thioredoxin pathway
- NADPH + Ox-Thioredoxin + H+ -> NADP+ + Red-Thioredoxin in the system. thioredoxin reductase (EC 1.8.1.9), encoded by WP_006571058.1 or WP_006571766.1 or WP_006571776.1 or WP_040648007.1.

3-dehydroquinate biosynthesis I
- 3-deoxy-D-arabino-heptulosonate 7-phosphate -> 3-dehydroquinate + phosphate in the system. 3-dehydroquinate synthase (EC 4.2.3.4), encoded by WP_006573437.1.

gallate biosynthesis
- 3-dehydroquinate <-> 3-dehydroshikimate + H2O in the system. 3-dehydroquinate dehydratase (EC 4.2.1.10), encoded by WP_006573442.1.

quinate degradation I
- 3-dehydroquinate <-> 3-dehydroshikimate + H2O in the system. 3-dehydroquinate dehydratase (EC 4.2.1.10), encoded by WP_006573442.1.

quinate degradation II
- 3-dehydroquinate <-> 3-dehydroshikimate + H2O in the system. 3-dehydroquinate dehydratase (EC 4.2.1.10), encoded by WP_006573442.1.

melamine degradation
- ammeline + H2O -> ammonium + ammelide in the system. ammeline aminohydrolase;ammeline deaminase (EC 3.5.4.45), encoded by WP_040646640.1.

(5Z)-dodecenoate biosynthesis I
- NADPH + H+ + O-[S-3-oxo-(5Z-dodecenoylpantetheine)-4'-phosphoryl]-L-serine residue -> NADP+ + O-[S-(3R)-hydroxy-(5Z)-dodecenoylpantetheine-4'-phosphoryl]-L-serine residue in the system. 3-oxo-cis-Delta5-dodecenoyl-[acp] reductase (EC 1.1.1.100), encoded by WP_006574829.1 or WP_006575008.1.

(5Z)-dodecenoate biosynthesis II
- NADPH + H+ + O-[S-3-oxo-(5Z-dodecenoylpantetheine)-4'-phosphoryl]-L-serine residue -> NADP+ + O-[S-(3R)-hydroxy-(5Z)-dodecenoylpantetheine-4'-phosphoryl]-L-serine residue in the system. 3-oxo-cis-Delta5-dodecenoyl-[acp] reductase (EC 1.1.1.100), encoded by WP_006574829.1 or WP_006575008.1.

L-selenocysteine biosynthesis II (archaea and eukaryotes)
- ATP + selenide + H2O -> AMP + phosphate + selenophosphate in the system. selenide, water dikinase;selenophosphate synthetase (EC 2.7.9.3), encoded by WP_083870462.1.
- ATP + L-serine + ALA-tRNAs -> AMP + L-seryl-SEC-tRNAs + diphosphate in the system. seryl-tRNAsec synthetase;L-serine:tRNASec ligase (AMP-forming) (EC 6.1.1.11), encoded by WP_006570938.1.

juvenile hormone III biosynthesis I
- (2E,6E)-farnesyl diphosphate + H2O -> (2E,6E)-farnesyl phosphate + H+ + phosphate in the system. farnesyl diphosphate phosphohydrolase;farnesyl diphosphate phosphatase (EC 3.6.1.68), encoded by WP_157196126.1. PMID 19168029.

sulfur reduction III
- S0 + NADH-P-OR-NOP + H+ -> hydrogen sulfide + NAD(P)+ in the system. NAD(P)H sulfur oxidoreductase (EC 1.8.1.18), encoded by WP_040647109.1.

arsenate detoxification I (glutaredoxin)
- arsenate + Purine-Ribonucleosides -> Purine-Bases + ribose-1-arsenate in the system. purine ribonucleoside:arsenate alpha-D-ribosyltransferase (EC 2.4.2.1), encoded by WP_006573269.1.

glutathione-mediated detoxification II
- S-Substituted-L-Cysteines + H2O -> ammonium + pyruvate + Thiols in the system. cysteine conjugate beta-lyase;L-cysteine-S-conjugate thiol-lyase (deaminating pyruvate-forming);cysteine-S-conjugate beta-lyase;cystein-S-conjugate beta-lyase (EC 4.4.1.13), encoded by WP_040646471.1.

L-asparagine biosynthesis III (tRNA-dependent)
- ASN-tRNAs + ATP + L-aspartate -> AMP + L-aspartyl-tRNAAsn + diphosphate in the system. aspartyl-tRNAAsn synthetase (EC 6.1.1.23), encoded by WP_040647512.1.
- ATP + L-glutamine + L-aspartyl-tRNAAsn + H2O -> ADP + Charged-ASN-tRNAs + L-glutamate + H+ + phosphate in the system. anspartyl-tRNA(Asn) amidotransferase;glutamyl-tRNAGln amidotransferase (EC 6.3.5.6), encoded by WP_006574137.1 or WP_157196117.1.

gamma-glutamyl cycle
- L-cysteinylglycine + H2O -> L-cysteine + glycine in the system. cysteinylglycine dipeptidase;Cys-Gly metallodipeptidase (EC 3.4.13.18), encoded by WP_006571026.1.

glutathione degradation (DUG pathway - yeast)
- L-cysteinylglycine + H2O -> L-cysteine + glycine in the system. cysteinylglycine dipeptidase;Cys-Gly metallodipeptidase (EC 3.4.13.18), encoded by WP_006571026.1.

glutaminyl-tRNAgln biosynthesis via transamidation
- ATP + GLN-tRNAs + L-glutamate -> AMP + L-glutamyl-tRNAGln + diphosphate in the system. glutamyl-tRNAGln synthetase (EC 6.1.1.24), encoded by WP_006574508.1 or WP_006575184.1.
- ATP + L-glutamine + L-glutamyl-tRNAGln + H2O -> ADP + Charged-GLN-tRNAs + L-glutamate + H+ + phosphate in the system. aspartyl-tRNAAsn amidotransferase;glutamyl-tRNA(Gln) amidotransferase;glutamyl-tRNAGln amidotransferase (EC 6.3.5.7), encoded by WP_006574137.1 or WP_157196117.1.

adenosylcobinamide-GDP biosynthesis from cobyrinate a,c-diamide
- 4 ATP + adenosyl-cob(III)yrinate a,c-diamide + 4 L-glutamine + 4 H2O -> 4 ADP + adenosylcobyrate + 4 L-glutamate + 4 H+ + 4 phosphate in the system. adenosyl-cobyrate synthase;adenosyl-cobyric acid synthase (EC 6.3.5.10), encoded by WP_006571668.1.
- ATP + adenosylcobyrate + (R)-1-amino-2-propanol O-2-phosphate -> adenosyl-cobinamide phosphate + ADP + H+ + phosphate in the system. adenosylcobinamide-phosphate synthase (EC 6.3.1.10), encoded by WP_006571670.1.

adenosylcobinamideGDP salvage from cobinamide II
- ATP + adenosylcobyrate + (R)-1-amino-2-propanol O-2-phosphate -> adenosyl-cobinamide phosphate + ADP + H+ + phosphate in the system. adenosylcobinamide-phosphate synthase (EC 6.3.1.10), encoded by WP_006571670.1.

superpathway of adenosylcobalamin salvage from cobinamide II
- ATP + adenosylcobyrate + (R)-1-amino-2-propanol O-2-phosphate -> adenosyl-cobinamide phosphate + ADP + H+ + phosphate in the system. adenosylcobinamide-phosphate synthase (EC 6.3.1.10), encoded by WP_006571670.1.

L-lysine biosynthesis V
- ATP + C-terminal-L-glutamyl-gamma-L-alpha-aminoadipate(3-) -> ADP + C-terminal-L-glutamyl-gamma-L-alpha-aminoadipate 6-phosphate(4-) in the system. [LysW]-L-L-2-aminoadipate 6-kinase;[LysW]-L-2aminoadipate 6-kinase;[LysW]-L-2-aminoadipate 6-kinase, encoded by WP_040647690.1.

methanogenesis from methylamine
- coenzyme M + Methylated-MtmC-Proteins -> methyl-CoM + MtmC-Proteins + H+ in the system. methylated MtmC protein:CoM methyltransferase (EC 2.1.1.247), encoded by WP_006574485.1 or WP_006575225.1.

limonene degradation III (to perillate)
- (4R)-limonene + NADH + oxygen + H+ -> (4R)-perillyl alcohol + NAD+ + H2O in the system. limonene hydroxylase, encoded by WP_006574764.1. PMID 12743755.

glycocholate metabolism (bacteria)
- cholate + NAD+ <-> 3-dehydrocholate + NADH + H+ in the system. cholate 3alpha-hydroxy dehydrogenase;retinol dehydrogenase 9;cholate 3alpha-dehydrogenase;3alpha hydroxysteroid dehydrogenase III (EC 1.1.1.52), encoded by WP_006571849.1. PMID 16299351.

cis-zeatin biosynthesis
- dimethylallyl diphosphate + 16S -rRNA adenine -> 2-methylthio-N-dimethylallyladenosine37 in tRNA + diphosphate in the system. tRNA dimethylallyltransferase (EC 2.5.1.75), encoded by WP_040646462.1.

NAD/NADP-NADH/NADPH cytosolic interconversion (yeast)
- NADP+ + D-threo-isocitrate <-> 2-oxoglutarate + CO2 + NADPH in the system. isocitrate dehydrogenase;NADP-dependent isocitrate dehydrogenase;NADP+-dependent isocitrate dehydrogenase (EC 1.1.1.42), encoded by WP_006570619.1.
- ATP + NAD+ -> ADP + NADP+ + H+ in the system. NAD kinase;NAD(+) kinase (EC 2.7.1.23), encoded by WP_006572561.1.

L-homomethionine biosynthesis
- 5-(methylsulfanyl)-2-oxopentanoate + Amino-Acids-20 <-> 2-Oxo-carboxylates + L-homomethionine in the system. 2-oxo-5-methylthiopentanoate aminotransferase, encoded by WP_006573761.1.

peptidoglycan cross-bridge biosynthesis II (E. faecium)
- ATP + ditrans,octacis-undecaprenyldiphospho-N-acetyl-(N-acetylglucosaminyl)muramoyl-L-alanyl-gamma-D-isoglutaminyl-L-lysyl-D-alanyl-D-alanine + D-aspartate -> ADP + ditrans,octacis-undecaprenyldiphospho-N-acetyl-(N-acetylglucosaminyl)muramoyl-L-alanyl-gamma-D-isoglutaminyl-N-(beta-D-asparatyl)-L-lysyl-D-alanyl-D-alanine + H+ + phosphate in the system. undecaprenyl-pyrophosphoryl-MurNAc-(pentapeptide)-N-acetylglucosamine:D-aspartate ligase (EC 6.3.1.12), encoded by WP_006571210.1.

fructose degradation
- ATP + beta-D-fructofuranose 1-phosphate -> ADP + beta-D-fructose 1,6-bisphosphate + H+ in the system. 1-phosphofructokinase (EC 2.7.1.56), encoded by WP_006572750.1.

Fe(II) oxidation
- NADH + H+ + UQ <-> NAD+ + UQH2 in the system. NADH:ubiquinone oxidoreductase (H+-transporting);NADH dehydrogenase;NADH-ubiquinone oxidoreductase;proton-translocating NADH-quinone oxidoreductase (EC 7.1.1.2), encoded by WP_006570718.1.

NAD/NADH phosphorylation and dephosphorylation
- NADH + H+ + UQ <-> NAD+ + UQH2 in the system. NADH:ubiquinone oxidoreductase (H+-transporting);NADH dehydrogenase;NADH-ubiquinone oxidoreductase;proton-translocating NADH-quinone oxidoreductase (EC 7.1.1.2), encoded by WP_006570718.1.
- ATP + NAD+ -> ADP + NADP+ + H+ in the system. NAD kinase;NAD(+) kinase (EC 2.7.1.23), encoded by WP_006572561.1.

NADH to cytochrome bd oxidase electron transfer I
- NADH + H+ + UQ <-> NAD+ + UQH2 in the system. NADH:ubiquinone oxidoreductase (H+-transporting);NADH dehydrogenase;NADH-ubiquinone oxidoreductase;proton-translocating NADH-quinone oxidoreductase (EC 7.1.1.2), encoded by WP_006570718.1.

NADH to cytochrome bo oxidase electron transfer I
- NADH + H+ + UQ <-> NAD+ + UQH2 in the system. NADH:ubiquinone oxidoreductase (H+-transporting);NADH dehydrogenase;NADH-ubiquinone oxidoreductase;proton-translocating NADH-quinone oxidoreductase (EC 7.1.1.2), encoded by WP_006570718.1.